One subsystem of Model Exported from COBRA Toolbox (Porthmeus/MeMoMe), a genome-scale metabolic model of an organism or community that the file does not name: 10 reactions.

reaction | equation | compartment | EC | gene rule | PMID
isopentadecanoyl-lipoteichoic acid synthesis (n=24), linked, glucose substituted | 24 UDP-glucose + Isopentadecanoyllipoteichoic acid (n=24), linked, unsubstituted <-> 24 UDP + Isopentadecanoyllipoteichoic acid (n=24), linked, glucose substituted | cytosol | 2.4.1.52 | - | -
Poly(glycerol-phosphate) alpha-glucosyltransferase | 45 UDP-glucose + Prenol-45n teichoic acid <-> 45 UDP + Prenol-45n teichoic acid-glucose substituted | cytosol | 2.4.1.52 | - | -
anteisoheptadecanoyl-lipoteichoic acid synthesis (n=24), linked, glucose substituted | 24 UDP-glucose + Anteisoheptadecanoyllipoteichoic acid (n=24), linked, unsubstituted <-> 24 UDP + Anteisoheptadecanoyllipoteichoic acid (n=24), linked, glucose substituted | cytosol | 2.4.1.52 | - | -
anteisopentadecanoyl-lipoteichoic acid synthesis (n=24), linked, glucose substituted | 24 UDP-glucose + Anteisopentadecanoyllipoteichoic acid (n=24), linked, unsubstituted <-> 24 UDP + Anteisopentadecanoyllipoteichoic acid (n=24), linked, glucose substituted | cytosol | 2.4.1.52 | - | -
palmitoyl-lipoteichoic acid synthesis (n=24), linked, glucose substituted | 24 UDP-glucose + Palmitoyllipoteichoic acid (n=24), linked, unsubstituted <-> 24 UDP + Palmitoyllipoteichoic acid (n=24), linked, glucose substituted | cytosol | 2.4.1.52 | - | -
isohexadecanoyl-lipoteichoic acid synthesis (n=24), linked, glucose substituted | 24 UDP-glucose + Isohexadecanoyllipoteichoic acid (n=24), linked, unsubstituted <-> 24 UDP + Isohexadecanoyllipoteichoic acid (n=24), linked, glucose substituted | cytosol | 2.4.1.52 | - | -
isotetradecanoyl-lipoteichoic acid synthesis (n=24), linked, glucose substituted | 24 UDP-glucose + Isotetradecanoyllipoteichoic acid (n=24), linked, unsubstituted <-> 24 UDP + Isotetradecanoyllipoteichoic acid (n=24), linked, glucose substituted | cytosol | 2.4.1.52 | - | -
myristoyl-lipoteichoic acid synthesis (n=24), linked, glucose substituted | 24 UDP-glucose + Myristoyllipoteichoic acid (n=24), linked, unsubstituted <-> 24 UDP + Myristoyllipoteichoic acid (n=24), linked, glucose substituted | cytosol | 2.4.1.52 | - | -
stearoyl-lipoteichoic acid synthesis (n=24), linked, glucose substituted | 24 UDP-glucose + Stearoyllipoteichoic acid (n=24), linked, unsubstituted <-> 24 UDP + Stearoyllipoteichoic acid (n=24), linked, glucose substituted | cytosol | 2.4.1.52 | - | -
isoheptadecanoyl-lipoteichoic acid synthesis (n=24), linked, glucose substituted | 24 UDP-glucose + Isoheptadecanoyllipoteichoic acid (n=24), linked, unsubstituted <-> 24 UDP + Isoheptadecanoyllipoteichoic acid (n=24), linked, glucose substituted | cytosol | 2.4.1.52 | - | -

Subsystem: (81) Peptidoglycan 3